G_Phenylalanine, tyrosine and tryptophan biosynthesis in an organism or community that the file does not name
Subsystem of nies144 (asaldivar93/haematococcus_lacustris), a genome-scale metabolic model of an organism or community that the file does not name. It holds 7 reactions and 3 genes.

reaction | equation | compartment | EC | gene rule | PMID
N-(5-Phospho-D-ribosyl)anthranilate:pyrophosphate phosphoribosyl-transferase | Anthranilate + 5-Phospho-alpha-D-ribose 1-diphosphate -> H+ + Diphosphate + N-(5-Phospho-D-ribosyl)anthranilate | chloroplast | 2.4.2.18 | - | -
phosphoribosylanthranilate isomerase | N-(5-Phospho-D-ribosyl)anthranilate <-> 1-(2-Carboxyphenylamino)-1-deoxy-D-ribulose 5-phosphate | chloroplast | 5.3.1.24 | - | -
indole-3-glycerol-phosphate synthase | 1-(2-Carboxyphenylamino)-1-deoxy-D-ribulose 5-phosphate + H+ -> C'-(3-Indolyl)-glycerol 3-phosphate + CO2 + H2O | chloroplast | 4.1.1.48 | - | -
Prephenate dehydratase | H+ + Prephenate -> CO2 + H2O + Phenylpyruvate | cytoplasm | 4.2.1.51, 4.2.1.91 | - | -
Prephenate:NAD+ oxidoreductase(decarboxylating) | Nicotinamide adenine dinucleotide + Prephenate -> 3-(4-Hydroxyphenyl)pyruvate + CO2 + Nicotinamide adenine dinucleotide - reduced | chloroplast | - | - | -
3-phosphoshikimate 1-carboxyvinyltransferase | Phosphoenolpyruvate + Shikimate 5-phosphate <-> 5-O-(1-Carboxyvinyl)-3-phosphoshikimate + Phosphate | chloroplast | 2.5.1.19 | GFH08865.1 | -
Chorismate synthase | 5-O-(1-Carboxyvinyl)-3-phosphoshikimate -> chorismate + Phosphate | chloroplast | 4.2.3.5 | GFH13908.1 or GFH15147.1 | -